One subsystem of Gut microbiome atlas model msp_0107, a genome-scale metabolic model of Anaerostipes hadrus 1 (metagenomic species pangenome msp_0107): 5 reactions.
The model file names no subsystems; reactions are grouped by the subsystem or pathway that their identifiers have in BiGG, VMH, KEGG or MetaCyc, so a group may be only a fragment of its pathway.

1. 4-Hydroxybenzoate carboxy-lyase, EC 4.1.1.61
   H+ + 4-Hydroxybenzoate → CO2 + Phenol  (cytosol)

2. Benzoyl phosphate phosphohydrolase, EC 3.6.1.7
   H2O + Benzoyl phosphate → Phosphate + 2 H+ + Benzoate  (cytosol)

3. Nitrile aminohydrolase, EC 3.5.5.1
   2 H2O + Cyanobenzene ⇌ NH3 + Benzoate  (cytosol)

4. 4-Nitrophenyl phosphate phosphohydrolase, EC 3.1.3.1, 3.1.3.2, 3.1.3.41
   H2O + 4-Nitrophenyl phosphate → Phosphate + H+ + PNP  (cytosol)

5. 3-hydroxy-5-oxohexanoyl-CoA:acetate CoA-transferase, EC 2.8.3.8
   Acetyl-CoA + 3-Hydroxy-5-oxohexanoate ⇌ Acetate + 3-Hydroxy-5-oxohexanoyl-CoA  (cytosol)

Subsystem: Aminobenzoate degradation